Sulfur metabolism - Escherichia coli clone D i14
KEGG pathway elc00920
Organism: Escherichia coli clone D i14 (Prokaryotes > Bacteria > Enterobacteria > Escherichia)
Genes are placed on KEGG's reference pathway by orthology. The organism may not use every step.
Class: Metabolism > Energy metabolism

Sulfur is an essential element for life and the metabolism of organic sulfur compounds plays an important role in the global sulfur cycle. Sulfur occurs in various oxidation states ranging from +6 in sulfate to -2 in sulfide (H2S). Sulfate reduction can occur in both an energy consuming assimilatory pathway and an energy producing dissimilatory pathway. The assimilatory pathway, which is found in a wide range of organisms, produces reduced sulfur compounds for the biosynthesis of S-containing amino acids and does not lead to direct excretion of sulfide. In the dissimilatory pathway, which is restricted to obligatory anaerobic bacterial and archaeal lineages, sulfate (or sulfur) is the terminal electron acceptor of the respiratory chain producing large quantities of inorganic sulfide. Both pathways start from the activation of sulfate by reaction with ATP to form adenylyl sulfate (APS). In the assimilatory pathway APS is converted to 3'-phosphoadenylyl sulfate (PAPS) and then reduced to sulfite, and sulfite is further reduced to sulfide by the assimilatory sulfite reductase. In the dissimilatory pathway APS is directly reduced to sulfite, and sulfite is further reduced to sulfide by the dissimilatory sulfite reductase. The capacity for oxidation of sulfur is quite widespread among bacteria and archaea, comprising phototrophs and chemolithoautotrophs. The SOX (sulfur-oxidation) system is a well-known sulfur oxidation pathway and is found in both photosynthetic and non-photosynthetic sulfur-oxidizing bacteria. Green sulfur bacteria and purple sulfur bacteria carry out anoxygenic photosynthesis with reduced sulfur compounds such as sulfide and elemental sulfur, as well as thiosulfate (in some species with the SOX system), as the electron donor for photoautotrophic growth. In some chemolithoautotrophic sulfur oxidizers (such as Thiobacillus denitrificans), it has been suggested that dissimilatory sulfur reduction enzymes operate in the reverse direction, forming a sulfur oxidation pathway from sulfite to APS and then to sulfate.

## Assimilatory sulfate reduction, sulfate => H2S (module M00176, complete in this genome)
1. Sulfate <=> Adenylyl sulfate. ATP + Sulfate <=> Diphosphate + Adenylyl sulfate (R00529, EC 2.7.7.4). Catalysed by sulfate adenylyltransferase subunit 1: cysN (i14_3045); sulfate adenylyltransferase subunit 2: cysD (i14_3046).
2. Adenylyl sulfate => 3'-Phosphoadenylyl sulfate. ATP + Adenylyl sulfate <=> ADP + 3'-Phosphoadenylyl sulfate (R00509, EC 2.7.1.25). Catalysed by adenylylsulfate kinase: cysC (i14_3044).
3. 3'-Phosphoadenylyl sulfate => Sulfite. Thioredoxin + 3'-Phosphoadenylyl sulfate <=> Thioredoxin disulfide + Sulfite + Adenosine 3',5'-bisphosphate (R02021, EC 1.8.4.8). Catalysed by phosphoadenosine phosphosulfate reductase: cysH (i14_3048).
4. Sulfite <=> Hydrogen sulfide. Hydrogen sulfide + 3 NADP+ + 3 H2O <=> Sulfite + 3 NADPH + 3 H+ (R00858, EC 1.8.1.2). Catalysed by sulfite reductase (NADPH) flavoprotein alpha-component: cysJ (i14_3050); sulfite reductase (NADPH) hemoprotein beta-component: cysI (i14_3049).

## Cysteine biosynthesis, serine => cysteine (module M00021, complete in this genome)
1. L-Serine => O-Acetyl-L-serine. L-Serine + Acetyl-CoA <=> O-Acetyl-L-serine + CoA (R00586, EC 2.3.1.30). Catalysed by serine O-acetyltransferase: cysE (i14_4093).
2. O-Acetyl-L-serine + Hydrogen sulfide => L-Cysteine. O-Acetyl-L-serine + Hydrogen sulfide <=> L-Cysteine + Acetate (R00897, EC 2.5.1.47). Catalysed by cysteine synthase: cysK (i14_2746).

## Further reactions
  3'-Phosphoadenylyl sulfate => Adenylyl sulfate. 3'-Phosphoadenylyl sulfate + H2O <=> Adenylyl sulfate + Orthophosphate (R00508, EC 3.1.3.7). Catalysed by 3'(2'), 5'-bisphosphate nucleotidase: cysQ (i14_4816).
  O-Succinyl-L-homoserine + Hydrogen sulfide => Succinate + L-Homocysteine. O-Succinyl-L-homoserine + Hydrogen sulfide <=> L-Homocysteine + Succinate (R01288, EC 2.5.1.48). Catalysed by cystathionine gamma-synthase: metB (i14_4484).
  Dimethyl sulfoxide => Dimethyl sulfide. Dimethyl sulfide + Menaquinone + H2O <=> Dimethyl sulfoxide + Menaquinol (R09501, EC 1.8.5.3). Catalysed by anaerobic dimethyl sulfoxide reductase subunit A: dmsA (i14_0945); anaerobic dimethyl sulfoxide reductase subunit B: dmsB (i14_0946); anaerobic dimethyl sulfoxide reductase subunit C: dmsC (i14_0947).
  Thiosulfate => Sulfite. Thiosulfate + Cyanide ion <=> Sulfite + Thiocyanate (R01931, EC 2.8.1.1). Catalysed by thiosulfate/3-mercaptopyruvate sulfurtransferase: sseA (i14_2839); thiosulfate sulfurtransferase: glpE (i14_3874).
  Thiosulfate <=> Hydrogen sulfide + Sulfite. Thiosulfate + Menaquinol <=> Sulfite + Hydrogen sulfide + Menaquinone (R10149, EC 1.8.5.5). Catalysed by thiosulfate reductase cytochrome b subunit: ydhU (i14_1886).
  L-Homoserine => O-Succinyl-L-homoserine. Succinyl-CoA + L-Homoserine <=> CoA + O-Succinyl-L-homoserine (R01777, EC 2.3.1.46). Catalysed by homoserine O-succinyltransferase/O-acetyltransferase: metA (i14_4560).
  Taurine => Sulfite. Taurine + 2-Oxoglutarate + Oxygen <=> Sulfite + Aminoacetaldehyde + Succinate + CO2 (R05320, EC 1.14.11.17). Catalysed by taurine dioxygenase: tauD (i14_0458).
  Alkanesulfonate => Sulfite. Alkanesulfonate + Reduced FMN + Oxygen <=> Aldehyde + FMN + Sulfite + H2O (R07210, EC 1.14.14.5). Catalysed by FMN reductase: ycbP (i14_0988); alkanesulfonate monooxygenase: ycbN (i14_0986).
  Methanesulfonic acid => Sulfite. Methanesulfonic acid + Reduced FMN + Oxygen <=> FMN + Sulfite + H2O + Formaldehyde (R10206, EC 1.14.14.34, 1.14.14.5). Catalysed by FMN reductase: ycbP; alkanesulfonate monooxygenase: ycbN.

## Other genes on the map
  cysP (i14_2757): thiosulfate transporter subunit [K02048]
  sbp (i14_4462): sulfate transporter subunit [K23163]
  cysU (i14_2756): sulfate/thiosulfate transporter subunit [K02046]
  cysW (i14_2755): sulfate/thiosulfate transporter permease [K02047]
  cysA (i14_2754): sulfate/thiosulfate transporter subunit [K02045; EC 7.3.2.3]
  tauA (i14_0454): taurine transporter substrate binding subunit [K15551]
  tauC (i14_0457): taurine transporter subunit [K15552]
  tauB (i14_0455): taurine transporter ATP-binding subunit [K10831; EC 7.6.2.7]
  ycbO (i14_0987): alkanesulfonate transporter substrate-binding component [K15553]
  ssuC (i14_0985): alkanesulfonate transporter permease subunit [K15554]
  ssuB (i14_0984): aliphatic sulfonates transport ATP-binding component [K15555; EC 7.6.2.14]

## Modules complete in this genome
  Cysteine biosynthesis, serine => cysteine (M00021)
  Assimilatory sulfate reduction, sulfate => H2S (M00176)
